A KEGG organism pathway
Organism: Hydrogenophaga sp. SL48 (Prokaryotes > Bacteria > Betaproteobacteria > Hydrogenophaga)
Projected from a reference pathway through KEGG orthologs, so not all of it need apply to this organism.
Only part of this genome's gene assignments is listed here.

## Reactions
* N-Acetyl-L-glutamate => N-Acetyl-L-glutamate 5-phosphate. ATP + N-Acetyl-L-glutamate <=> ADP + N-Acetyl-L-glutamate 5-phosphate (R02649, EC 2.7.2.8). Catalysed by acetylglutamate kinase: argB (IM738_18510).
* L-Citrulline + L-Aspartate => N-(L-Arginino)succinate. ATP + L-Citrulline + L-Aspartate <=> AMP + Diphosphate + N-(L-Arginino)succinate (R01954, EC 6.3.4.5). Catalysed by argininosuccinate synthase: argG (IM738_03060).
* L-Glutamine => Carbamoyl phosphate. 2 ATP + L-Glutamine + HCO3- + H2O <=> 2 ADP + Orthophosphate + L-Glutamate + Carbamoyl phosphate (R00575, EC 6.3.5.5). Catalysed by carbamoyl-phosphate synthase large subunit: carB (IM738_09660).
* L-Glutamate <=> Ammonia. L-Glutamate + NADP+ + H2O <=> 2-Oxoglutarate + Ammonia + NADPH + H+ (R00248, EC 1.4.1.4). Catalysed by glutamate dehydrogenase (NADP+): gdhA (IM738_11835).
* L-Glutamine => Ammonia. L-Glutamine + H2O <=> L-Glutamate + Ammonia (R00256, EC 6.3.5.5). Catalysed by carbamoyl-phosphate synthase large subunit: carB.
* Urea => Ammonia + HCO3-. Urea + 2 H2O <=> HCO3- + 2 Ammonia (R13420, EC 3.5.1.5). Catalysed by urease subunit alpha: ureC (IM738_16840); urease subunit gamma: IM738_16820.

The pathway described above: Arginine biosynthesis - Hydrogenophaga sp. SL48
KEGG pathway hyx00220
Class: Metabolism > Amino acid metabolism
